EMBL GEMs Lactococcus lactis subsp lactis Il1403 IL1403: Transport, Outer Membrane
Organism: Lactococcus lactis subsp lactis Il1403 IL1403
3 reactions and 1 gene.
The model file names no subsystems; reactions are grouped by the subsystem or pathway that their identifiers have in BiGG, VMH, KEGG or MetaCyc, so a group may be only a fragment of its pathway.

1. Fe-enterobactin transport via ton system (extracellular)
   Fe-enterobactin [extracellular space] + H+ [periplasm] -> H+ [cytosol] + Fe-enterobactin [periplasm]

2. 4-hydroxyphenylacetate transport via diffusion (extracellular to periplasm)
   4-Hydroxyphenylacetate [extracellular space] <-> 4-Hydroxyphenylacetate [periplasm]
   Genes: NP_266421.2

3. Salmochelin S4 Fe III transport via ton system extracellular
   H+ [periplasm] + Salmochelin-S4-Fe-III [extracellular space] -> H+ [cytosol] + Salmochelin-S4-Fe-III [periplasm]